Model Exported from COBRA Toolbox (emilpaulitz/PCM): MetaCyc:NAD(P)/NADPH interconversion
Organism: an organism or community that the file does not name
5 reactions and 2 genes.

1. NAD kinase, EC 2.7.1.23
   Adenosine 5-triphosphate + NAD+ → NADP+ + Adenosine 5-diphosphate + H+, proton  (chloroplast)
   Genes: ATAre_6_1G29840

2. ATP:NADH 2'-phosphotransferase
   Adenosine 5-triphosphate + NADH → NADPH + Adenosine 5-diphosphate + H+, proton  (chloroplast)
   Note: Evidence and GPR from Uniprot or BRENDA

3. NADPH:NAD+ oxidoreductase
   NADPH + NAD+ → NADH + NADP+  (chloroplast)

4. NADPH:NAD+ oxidoreductase (reversible)
   NADH + NADP+ → NADPH + NAD+  (chloroplast)

5. NADP+ 2'-phosphohydrolase
   H2O, water + NADP+ → Orthophosphate + NAD+  (chloroplast)
   Genes: ATAre_6_2G27850
   Note: Evidence and GPR from Uniprot or BRENDA

Genes: ATAre_6_1G29840, ATAre_6_2G27850